A KEGG organism pathway
Organism: Pseudomonas syringae pv. tagetis (Prokaryotes > Bacteria > other Gammaproteobacteria > Pseudomonas)
Genes are placed on KEGG's reference pathway by orthology. The organism may not use every step.

[Reactions]
Formaldehyde => Formate. Formaldehyde + NAD+ + H2O <=> Formate + NADH + H+ (R00604, EC 1.2.1.46). Catalysed by glutathione-independent formaldehyde dehydrogenase: MME58_12680, fdhA (MME58_24130).
Chloroacetaldehyde => Chloroacetic acid. Chloroacetaldehyde + NAD+ + H2O <=> Chloroacetic acid + NADH + H+ (R05286, EC 1.2.1.3). Catalysed by aldehyde dehydrogenase (NAD+): MME58_17420, MME58_18085.
Chloroacetic acid => Glycolate. Chloroacetic acid + H2O <=> Glycolate + Hydrochloric acid (R05287, EC 3.8.1.2). Catalysed by 2-haloacid dehalogenase: MME58_09135, MME58_00435.
trans-3-Chloro-2-propene-1-ol => trans-3-Chloroallyl aldehyde. trans-3-Chloro-2-propene-1-ol + NAD+ <=> trans-3-Chloroallyl aldehyde + NADH + H+ (R05233, EC 1.1.1.1). Catalysed by S-(hydroxymethyl)glutathione dehydrogenase / alcohol dehydrogenase: MME58_06840; alcohol dehydrogenase: yiaY (MME58_20415).
trans-3-Chloroallyl aldehyde => trans-3-Chloroacrylic acid. trans-3-Chloroallyl aldehyde + H2O <=> trans-3-Chloroacrylic acid + 2 H+ (R05237, EC 1.2.1.3). Catalysed by aldehyde dehydrogenase (NAD+): MME58_17420, MME58_18085.
cis-3-Chloro-2-propene-1-ol => cis-3-Chloroallyl aldehyde. cis-3-Chloro-2-propene-1-ol + NAD+ <=> cis-3-Chloroallyl aldehyde + NADH + H+ (R05234, EC 1.1.1.1). Catalysed by S-(hydroxymethyl)glutathione dehydrogenase / alcohol dehydrogenase: MME58_06840; alcohol dehydrogenase: yiaY.
cis-3-Chloroallyl aldehyde => cis-3-Chloroacrylic acid. cis-3-Chloroallyl aldehyde + H2O <=> cis-3-Chloroacrylic acid + 2 H+ (R05238, EC 1.2.1.3). Catalysed by aldehyde dehydrogenase (NAD+): MME58_17420, MME58_18085.

The pathway described above: Chloroalkane and chloroalkene degradation - Pseudomonas syringae pv. tagetis
KEGG pathway psyi00625
Class: Metabolism > Xenobiotics biodegradation and metabolism
